One subsystem of pMeOH (Rodri-rf/Metabolic_engineering_weird_tests), a genome-scale metabolic model of Escherichia coli str. K-12 substr. MG1655: 1 reaction.
The model file names no subsystems; reactions are grouped by the subsystem or pathway that their identifiers have in BiGG, VMH, KEGG or MetaCyc, so a group may be only a fragment of its pathway.

Boundary reactions, extracellular space, leaves the system: Gamma-butyrobetaine.

Subsystem: gamma-butyrobetaine degradation I